Cell wall biosynthesis in Salmonella enterica subsp enterica serovar Hartford str 06 0676
Subsystem of AGORA2 Salmonella enterica subsp enterica serovar Hartford str 06 0676, a genome-scale metabolic model of Salmonella enterica subsp enterica serovar Hartford str 06 0676, version 2.01. It holds 38 reactions and 37 genes.

- CMP + 2 H+ + Plasmenylethanolamine <-> 1-Alkenyl-2-acylglycerol + CDP-ethanolamine(1-) in the cytosol. R07384, encoded by B387_RS0113015 or WP_000964138.1.
- Ethanolamine -> Acetaldehyde + Ammonium in the cytosol. Ethanolamine ammonia-lyase (EC 4.3.1.7), encoded by (WP_000769990.1 or B387_RS0107020) or B387_RS0107015 or (WP_000423763.1 or B387_RS0101770).
- Ethanolamine + phosphate -> (2-Aminoethyl)phosphonate + Hydrogen peroxide in the cytosol. Ethanolamine phosphorylase (EC 4.99.1.-), encoded by B387_RS0108210 or B387_RS0111390.
- Acetyl-CoA + D-Glucosamine 1-phosphate -> N-Acetyl-D-glucosamine 1-phosphate + CoA + H+ in the cytosol. glucosamine-1-phosphate N-acetyltransferase (EC 2.3.1.157), encoded by 1212557.4.4617_5_4.peg.
- ATP + Ammonium + Undecaprenyl-diphospho-N-acetylmuramoyl-(N-acetylglucosamine)-L-alanyl-D-glutamyl-L-lysyl-D-alanyl-D-alanine -> ADP + H+ + phosphate + Undecaprenyl-diphospho-N-acetylmuramoyl-(N-acetylglucosamine)-L-alanyl-D-glutaminyl-L-lysyl-D-alanyl-D-alanine in the cytosol. glutamine synthetase (uaaAgld) (EC 6.3.1.2), encoded by B387_RS0118095.
- Glycerol 3-phosphate + fa6coa,Iso-C16:0 CoA Isohexadecanoyl-CoA <-> 1-hexadecanoyl-sn-glycerol 3-phosphate + CoA in the cytosol. Hexadecanoyl(palmitoyl)-glycerol-3-phosphate O-acyltransferase, encoded by (B387_RS0102980 or WP_001272784.1) or (B387_RS0101975 and B387_RS0123370).
- D-Glucosamine 1-phosphate <-> D-Glucosamine 6-phosphate in the cytosol. phosphoglucosamine mutase (EC 5.4.2.10), encoded by 1212557.4.3009_3.peg.
- Glycerol 3-phosphate + Stearoyl-CoA (n-C18:0CoA) -> 1-octadecanoyl-sn-glycerol 3-phosphate + CoA in the cytosol. Stearoyl-glycerol-3-phosphate O-acyltransferase, encoded by (WP_001272784.1 or B387_RS0102980) or (B387_RS0101975 and B387_RS0123370).
- Glycerol 3-phosphate + Tetradecanoyl-CoA (n-C14:0CoA) <-> 1-tetradecanoyl-sn-glycerol 3-phosphate + CoA in the cytosol. Tetradecanoyl-CoA(myristoyl)-glycerol-3-phosphate O-acyltransferase, encoded by (B387_RS0102980 or WP_001272784.1) or (B387_RS0123370 and B387_RS0101975).
- dTDP-4-dehydro-6-deoxy-alpha-D-glucose(2-) + L-glutamate -> 2-Oxoglutarate + dTDP-4-amino-4,6-dideoxy-D-galactose in the cytosol. dTDP-4-amino-4,6-dideoxy-D-glucose transaminase (EC 2.6.1.59), encoded by B387_RS0120030.
- Acetyl-CoA + dTDP-4-amino-4,6-dideoxy-D-galactose -> CoA + dTDP-4-acetamido-4,6-dideoxy-D-galactose + H+ in the cytosol. dTDP-4-amino-4,6-dideoxy-D-glucose acetyltransferase (EC 2.3.1.210), encoded by B387_RS0120035.
- dTDP-4-dehydro-6-deoxy-alpha-D-glucose(2-) -> dTDP-4-dehydro-6-deoxy-L-mannose(2-) in the cytosol. DTDP-4-Dehydrorhamnose 3, 5-Epimerase (EC 5.1.3.13), no gene assigned.
- Myristoyllipoteichoic acid (n=24), linked, unsubstituted + 24 UDP-N-acetyl-alpha-D-glucosamine(2-) <-> 24 H+ + Myristoyllipoteichoic acid (n=24), linked, N-acetyl-D-glucosamine + 24 UDP in the cytosol. myristoyl-lipoteichoic acid synthesis (n=24), linked, N-acetylglucosamine substituted (EC 2.7.8.-), encoded by B387_RS0120065.
- Palmitoyllipoteichoic acid (n=24), linked, unsubstituted + 24 UDP-N-acetyl-alpha-D-glucosamine(2-) <-> 24 H+ + Palmitoyllipoteichoic acid (n=24), linked, N-acetyl-D-glucosamine + 24 UDP in the cytosol. palmitoyl-lipoteichoic acid synthesis (n=24), linked, N-acetylglucosamine substituted (EC 2.7.8.-), encoded by B387_RS0120065.
- Stearoyllipoteichoic acid (n=24), linked, unsubstituted + 24 UDP-N-acetyl-alpha-D-glucosamine(2-) <-> 24 H+ + Stearoyllipoteichoic acid (n=24), linked, N-acetyl-D-glucosamine + 24 UDP in the cytosol. stearoyl-lipoteichoic acid synthesis (n=24), linked, N-acetylglucosamine substituted (EC 2.7.8.-), encoded by B387_RS0120065.
- Anteisopentadecanoyllipoteichoic acid (n=24), linked, unsubstituted + 24 UDP-N-acetyl-alpha-D-glucosamine(2-) <-> Anteisopentadecanoyllipoteichoic acid (n=24), linked, N-acetyl-D-glucosamine + 24 H+ + 24 UDP in the cytosol. anteisopentadecanoyl-lipoteichoic acid synthesis (n=24), linked, N-acetylglucosamine substituted (EC 2.7.8.-), encoded by B387_RS0120065.
- Anteisoheptadecanoyllipoteichoic acid (n=24), linked, unsubstituted + 24 UDP-N-acetyl-alpha-D-glucosamine(2-) <-> Anteisoheptadecanoyllipoteichoic acid (n=24), linked, N-acetyl-D-glucosamine + 24 H+ + 24 UDP in the cytosol. anteisoheptadecanoyl-lipoteichoic acid synthesis (n=24), linked, N-acetylglucosamine substituted (EC 2.7.8.-), encoded by B387_RS0120065.
- Isotetradecanoyllipoteichoic acid (n=24), linked, unsubstituted + 24 UDP-N-acetyl-alpha-D-glucosamine(2-) <-> 24 H+ + Isotetradecanoyllipoteichoic acid (n=24), linked, N-acetyl-D-glucosamine + 24 UDP in the cytosol. isotetradecanoyl-lipoteichoic acid synthesis (n=24), linked, N-acetylglucosamine substituted (EC 2.7.8.-), encoded by B387_RS0120065.
- Isopentadecanoyllipoteichoic acid (n=24), linked, unsubstituted + 24 UDP-N-acetyl-alpha-D-glucosamine(2-) <-> 24 H+ + Isopentadecanoyllipoteichoic acid (n=24), linked, N-acetyl-D-glucosamine + 24 UDP in the cytosol. isopentadecanoyl-lipoteichoic acid synthesis (n=24), linked, N-acetylglucosamine substituted (EC 2.7.8.-), encoded by B387_RS0120065.
- Isohexadecanoyllipoteichoic acid (n=24), linked, unsubstituted + 24 UDP-N-acetyl-alpha-D-glucosamine(2-) <-> 24 H+ + Isohexadecanoyllipoteichoic acid (n=24), linked, N-acetyl-D-glucosamine + 24 UDP in the cytosol. isohexadecanoyl-lipoteichoic acid synthesis (n=24), linked, N-acetylglucosamine substituted (EC 2.7.8.-), encoded by B387_RS0120065.
- Isoheptadecanoyllipoteichoic acid (n=24), linked, unsubstituted + 24 UDP-N-acetyl-alpha-D-glucosamine(2-) <-> 24 H+ + Isoheptadecanoyllipoteichoic acid (n=24), linked, N-acetyl-D-glucosamine + 24 UDP in the cytosol. isoheptadecanoyl-lipoteichoic acid synthesis (n=24), linked, N-acetylglucosamine substituted (EC 2.7.8.-), encoded by B387_RS0120065.
- H+ + NADPH + UDP-N-acetyl-3-O-(1-carboxyvinyl)-D-glucosamine -> NADP+ + UDP-N-acetylmuramate in the cytosol. UDP-N-acetylenolpyruvoylglucosamine reductase (EC 1.1.1.158), encoded by B387_RS0122675 or WP_000149783.1.
- L-alanine + ATP + UDP-N-acetylmuramate -> ADP + H+ + phosphate + UDP-N-acetylmuramoyl-L-alanine in the cytosol. UDP-N-acetylmuramoyl-L-alanine synthetase (EC 6.3.2.8), encoded by B387_RS0112995 or (WP_000919210.1 or WP_000167222.1).
- ATP + D-Glutamate + UDP-N-acetylmuramoyl-L-alanine -> ADP + H+ + phosphate + UDP-N-acetylmuramoyl-L-alanyl-D-glutamate in the cytosol. UDP-N-acetylmuramoyl-L-alanyl-D-glutamate synthetase (EC 6.3.2.9), encoded by B387_RS0113010.
- ATP + L-lysine + UDP-N-acetylmuramoyl-L-alanyl-D-glutamate <-> ADP + H+ + phosphate + UDP-N-acetylmuramoyl-L-alanyl-alpha-D-glutamyl-L-lysine in the cytosol. UDP-N-acetylmuramoyl-L-alanyl-D-glutamate:L-lysine ligase, encoded by WP_001520956.1 or B387_RS0110515.
- meso-2,6-Diaminoheptanedioate + ATP + UDP-N-acetylmuramoyl-L-alanyl-D-glutamate -> ADP + H+ + phosphate + UDP-N-acetylmuramoyl-L-alanyl-D-gamma-glutamyl-meso-2,6-diaminopimelate in the cytosol. UDP-N-acetylmuramoyl-L-alanyl-D-glutamyl-meso-2,6-diaminopimelate synthetase (EC 6.3.2.13), encoded by B387_RS0113025.
- D-Alanyl-D-alanine + ATP + UDP-N-acetylmuramoyl-L-alanyl-D-gamma-glutamyl-meso-2,6-diaminopimelate -> ADP + H+ + phosphate + UDP-N-acetylmuramoyl-L-alanyl-D-glutamyl-meso-2,6-diaminopimeloyl-D-alanyl-D-alanine in the cytosol. UDP-N-acetylmuramoyl-L-alanyl-D-glutamyl-meso-2,6-diaminopimeloyl-D-alanyl-D-alanine synthetase (EC 6.3.2.15), no gene assigned.
- Undecaprenyl phosphate + UDP-N-acetylmuramoyl-L-alanyl-D-glutamyl-meso-2,6-diaminopimeloyl-D-alanyl-D-alanine -> Undecaprenyl-diphospho-N-acetylmuramoyl-L-alanyl-D-glutamyl-meso-2,6-diaminopimeloyl-D-alanyl-D-alanine + UMP in the cytosol. phospho-N-acetylmuramoyl-pentapeptide-transferase (meso-2,6-diaminopimelate) (EC 2.7.8.13), encoded by WP_000964138.1 or B387_RS0113015.
- UDP-N-acetyl-alpha-D-glucosamine(2-) + Undecaprenyl-diphospho-N-acetylmuramoyl-L-alanyl-D-glutamyl-meso-2,6-diaminopimeloyl-D-alanyl-D-alanine -> H+ + Undecaprenyl-diphospho-N-acetylmuramoyl-(N-acetylglucosamine)-L-ala-D-glu-meso-2,6-diaminopimeloyl-D-ala-D-ala + UDP in the cytosol. UDP-N-acetylglucosamine-N-acetylmuramyl-(pentapeptide)pyrophosphoryl-undecaprenol N-acetylglucosamine transferase (EC 2.4.1.227), encoded by WP_000016617.1 or B387_RS0113000.
- ATP + Ammonium + Undecaprenyl-diphospho-N-acetylmuramoyl-(N-acetylglucosamine)-L-ala-D-glu-meso-2,6-diaminopimeloyl-D-ala-D-ala -> ADP + H+ + phosphate + Undecaprenyl-diphospho-N-acetylmuramoyl-(N-acetylglucosamine)-L-alanyl-D-glutaminyl-meso-2,6-diaminopimeloyl-D-alanyl-D-alanine in the cytosol. glutamine synthetase (uaagmda) (EC 6.3.1.2), encoded by B387_RS0118095.
- Peptidoglycan polymer (n-1 subunits) + H+ + Undecaprenyl-diphospho-N-acetylmuramoyl-(N-acetylglucosamine)-L-ala-D-glu-meso-2,6-diaminopimeloyl-D-ala-D-ala -> Peptidoglycan polymer (n subunits) + CO2 + Undecaprenyl diphosphate in the cytosol. Peptidoglycan subunit synthesis, encoded by B387_RS0108135 or B387_RS0112645.
- H2O + Undecaprenyl diphosphate -> H+ + phosphate + Undecaprenyl phosphate in the cytosol. undecaprenyl-diphosphatase (EC 3.6.1.27), encoded by B387_RS0123360 or WP_001531378.1 or WP_001281933.1.
- UDP-N-acetyl-alpha-D-glucosamine(2-) + Undecaprenyl phosphate -> UMP + Undecaprenyl diphospho N-acetyl-glucosamine in the cytosol. UDP-N-acetylglucosamine:undecaprenylphosphate N-acetylglucosamine -1-phosphate transferase (EC 2.7.8.33), encoded by B387_RS0120065.
- UDP-N-acetylmuramoyl-L-alanyl-gamma-D-glutamyl-L-lysyl-D-alanyl-D-alanine + Undecaprenyl phosphate -> Undecaprenyl-diphospho-N-acetylmuramoyl-L-alanyl-gamma-D-glutamyl-L-lysyl-D-alanyl-D-alanine + UMP in the cytosol. phospho-N-acetylmuramoyl-pentapeptide-transferase (gamma-glutamate) (EC 2.7.8.13), encoded by WP_000964138.1 or B387_RS0113015.
- Undecaprenyl-diphospho-N-acetylmuramoyl-L-alanyl-gamma-D-glutamyl-L-lysyl-D-alanyl-D-alanine + UDP-N-acetyl-alpha-D-glucosamine(2-) -> H+ + Undecaprenyl-diphospho-N-acetylmuramoyl-(N-acetylglucosamine)-L-alanyl-gamma-D-glutamyl-L-lysyl-D-alanyl-D-alanine + UDP in the cytosol. UDP-N-acetylglucosamine-N-acetylmuramyl-(pentapeptide)pyrophosphoryl-undecaprenol N-acetylglucosamine transferase (EC 2.4.1.227), encoded by B387_RS0113000 or WP_000016617.1.
- ATP + Ammonium + Undecaprenyl-diphospho-N-acetylmuramoyl-(N-acetylglucosamine)-L-alanyl-gamma-D-glutamyl-L-lysyl-D-alanyl-D-alanine -> ADP + H+ + phosphate + Undecaprenyl-diphospho-N-acetylmuramoyl-(N-acetylglucosamine)-L-alanyl-D-isoglutaminyl-L-lysyl-D-alanyl-D-alanine in the cytosol. glutamine synthetase (uaaGgla) (EC 6.3.1.2), encoded by B387_RS0118095.
- Farnesyl diphosphate + 8 Isopentenyl diphosphate -> 8 Diphosphate + Undecaprenyl diphosphate in the cytosol. Undecaprenyl diphosphate synthase (EC 2.5.1.31), encoded by B387_RS0122815.
- 2-Octaprenyl-6-methoxy-1,4-benzoquinone + S-Adenosyl-L-methionine -> 2-Octaprenyl-3-methyl-6-methoxy-1,4-benzoquinone + S-Adenosyl-L-homocysteine + H+ in the cytosol. URFGTT (EC 2.1.1.-), encoded by 1212557.4.4034_13.peg.